Pyrimidine metabolism in Lactobacillus taiwanensis
Subsystem of Lactobacillus taiwanensis strain 114f (Tjmoutinho/Lactobacillus), a genome-scale metabolic model of Lactobacillus taiwanensis. It holds 37 reactions and 33 genes.
The model file names no subsystems; reactions are grouped by the subsystem or pathway that their identifiers have in BiGG, VMH, KEGG or MetaCyc, so a group may be only a fragment of its pathway.

1. ATP:CMP phosphotransferase (rxn00364_c), EC 2.7.4.14, 2.7.4.25
   ATP + CMP + H+ <=> ADP + CDP  (cytosol)
   Genes: 508451_._12_._peg_._1682

2. 2'-Deoxycytidine diphosphate:oxidized-thioredoxin 2'-oxidoreductase (rxn06076_c), EC 1.17.4.1
   CDP + trdrd => H2O + dCDP + trdox  (cytosol)
   Genes: 508451_._12_._peg_._1772

3. ATP:dCMP phosphotransferase (rxn01219_c), EC 2.7.4.14, 2.7.4.25
   ATP + H+ + dCMP <=> ADP + dCDP  (cytosol)
   Genes: 508451_._12_._peg_._1682

4. NADPH:oxidized-thioredoxin oxidoreductase (rxn05289_c), EC 1.6.4.5, 1.8.1.9
   NADPH + H+ + trdox <=> NADP + trdrd  (cytosol)
   Genes: 508451_._12_._peg_._1051 or 508451_._12_._peg_._356

5. 2'-Deoxyuridine 5'-triphosphate:oxydized-thioredoxin 2'-oxidoreductase (rxn05235_c), EC 1.17.4.2
   CTP + trdrd => H2O + dCTP + trdox  (cytosol)
   Genes: 508451_._12_._peg_._676

6. dCTP aminohydrolase (dUMP-forming) (rxn05059_c), EC 3.5.4.30
   2 H2O + dCTP <=> PPi + NH3 + H+ + dUMP  (cytosol)
   Genes: 508451_._12_._peg_._37

7. ATP:deoxyuridine 5'-phosphotransferase (rxn01518_c), EC 2.7.1.21
   ATP + Deoxyuridine <=> ADP + H+ + dUMP  (cytosol)
   Genes: 508451_._12_._peg_._1131

8. ATP:dUMP phosphotransferase (rxn01517_c), EC 2.7.4.4, 2.7.4.9
   ATP + H+ + dUMP <=> ADP + dUDP  (cytosol)
   Genes: 508451_._12_._peg_._1258

9. 5,10-Methylenetetrahydrofolate:dUMP C-methyltransferase (rxn01520_c), EC 2.1.1.45
   5-10-Methylenetetrahydrofolate + dUMP => dTMP + Dihydrofolate  (cytosol)
   Genes: 508451_._12_._peg_._1330

10. ATP:thymidine 5'-phosphotransferase (rxn01143_c), EC 2.7.1.21
   ATP + Thymidine <=> ADP + H+ + dTMP  (cytosol)
   Genes: 508451_._12_._peg_._1131

11. ATP:dTMP phosphotransferase (rxn01513_c), EC 2.7.4.12, 2.7.4.13, 2.7.4.9
   ATP + H+ + dTMP <=> ADP + dTDP  (cytosol)
   Genes: 508451_._12_._peg_._1904

12. 2'-Deoxyuridine 5'-triphosphate:oxydized-thioredoxin 2'-oxidoreductase (rxn05236_c), EC 1.17.4.2
   UTP + trdrd => H2O + dUTP + trdox  (cytosol)
   Genes: 508451_._12_._peg_._676

13. dUTP nucleotidohydrolase (rxn01519_c), EC 3.6.1.19, 3.6.1.23
   H2O + dUTP => PPi + 2 H+ + dUMP  (cytosol)
   Genes: 508451_._12_._peg_._1943

14. 2'-Deoxyuridine 5'-diphosphate:oxidized-thioredoxin 2'-oxidoreductase (rxn06075_c), EC 1.17.4.1
   UDP + trdrd => H2O + dUDP + trdox  (cytosol)
   Genes: 508451_._12_._peg_._1772

15. dCMP aminohydrolase (rxn01217_c), EC 3.5.4.12
   H2O + H+ + dCMP => NH3 + dUMP  (cytosol)
   Genes: 508451_._12_._peg_._603

16. Orotidine-5'-phosphate:diphosphate phospho-alpha-D-ribosyl-transferase (rxn01362_c), EC 2.4.2.10
   PRPP + Orotate => PPi + H+ + Orotidylic acid  (cytosol)
   Genes: 508451_._12_._peg_._1405

17. orotidine-5'-phosphate carboxy-lyase (UMP-forming) (rxn00710_c), EC 4.1.1.23
   H+ + Orotidylic acid => CO2 + UMP  (cytosol)
   Genes: 508451_._12_._peg_._1406

18. GTP:uridine 5'-phosphotransferase (rxn00713_c), EC 2.7.1.48
   GTP + Uridine <=> GDP + H+ + UMP  (cytosol)
   Genes: 508451_._12_._peg_._1529

19. ATP:UMP phosphotransferase (rxn00119_c), EC 2.7.4.14, 2.7.4.22, 2.7.4.4
   ATP + H+ + UMP <=> ADP + UDP  (cytosol)
   Genes: 508451_._12_._peg_._484 or 508451_._12_._peg_._1258

20. ATP:uridine 5'-phosphotransferase (rxn00709_c), EC 2.7.1.48
   ATP + Uridine <=> ADP + H+ + UMP  (cytosol)
   Genes: 508451_._12_._peg_._1529

21. ITP:uridine 5'-phosphotransferase (rxn00715_c), EC 2.7.1.48
   ITP + Uridine <=> H+ + IDP + UMP  (cytosol)
   Genes: 508451_._12_._peg_._1529

22. ITP:cytidine 5'-phosphotransferase (rxn00707_c), EC 2.7.1.48
   ITP + Cytidine <=> CMP + H+ + IDP  (cytosol)
   Genes: 508451_._12_._peg_._1682

23. (S)-Dihydroorotate amidohydrolase (rxn01465_c), EC 3.5.2.3
   H2O + S-Dihydroorotate <=> H+ + N-Carbamoyl-L-aspartate  (cytosol)
   Genes: 508451_._12_._peg_._1410

24. GTP:cytidine 5'-phosphotransferase (rxn00369_c), EC 2.7.1.-, 2.7.1.48
   GTP + Cytidine <=> GDP + CMP + H+  (cytosol)
   Genes: 508451_._12_._peg_._1529

25. 2',3'-Cyclic CMP 3'-nucleotidohydrolase (rxn02762_c), EC 3.1.4.16
   H2O + 2',3'-Cyclic CMP => H+ + 3'-CMP  (cytosol)
   Genes: 508451_._12_._peg_._1695

26. 2',3'-Cyclic UMP 3'-nucleotidohydrolase (rxn02522_c), EC 3.1.4.16
   H2O + 2',3'-Cyclic UMP => H+ + 3'-UMP  (cytosol)
   Genes: 508451_._12_._peg_._1695

27. UTP:L-glutamine amido-ligase (ADP-forming) (rxn00412_c), EC 6.3.4.2
   H2O + ATP + L-Glutamine + UTP => ADP + Phosphate + L-Glutamate + CTP + 2 H+  (cytosol)
   Genes: 508451_._12_._peg_._579

28. UTP:ammonia ligase(ADP-forming) (rxn00410_c), EC 6.3.4.2
   ATP + NH3 + UTP <=> ADP + Phosphate + CTP + 2 H+  (cytosol)
   Genes: 508451_._12_._peg_._579

29. hydrogen-carbonate:L-glutamine amido-ligase (ADP-forming, carbamate-phosphorylating) (rxn00414_c), EC 6.3.5.5
   H2O + 2 ATP + L-Glutamine + H2CO3 => 2 ADP + Phosphate + L-Glutamate + 2 H+ + Carbamoylphosphate  (cytosol)
   Genes: (508451_._12_._peg_._1411 or 508451_._12_._peg_._75) and (508451_._12_._peg_._1412 or 508451_._12_._peg_._76)

30. Carbamoyl-phosphate:L-aspartate carbamoyltransferase (rxn01018_c), EC 2.1.3.2
   L-Aspartate + Carbamoylphosphate => Phosphate + H+ + N-Carbamoyl-L-aspartate  (cytosol)
   Genes: 508451_._12_._peg_._1409

31. ATP:cytidine 5'-phosphotransferase (rxn00365_c), EC 2.7.1.-, 2.7.1.213, 2.7.1.48
   ATP + Cytidine <=> ADP + CMP + H+  (cytosol)
   Genes: 508451_._12_._peg_._1529

32. UTP:cytidine 5'-phosphotransferase (rxn00368_c), EC 2.7.1.48
   UTP + Cytidine <=> UDP + CMP + H+  (cytosol)
   Genes: 508451_._12_._peg_._1529

33. Deoxycytidine aminohydrolase (rxn01800_c), EC 3.5.4.14, 3.5.4.5
   H2O + H+ + Deoxycytidine => NH3 + Deoxyuridine  (cytosol)
   Genes: 508451_._12_._peg_._37 or 508451_._12_._peg_._1251

34. Cytidine aminohydrolase (rxn01368_c), EC 3.5.4.5
   H2O + H+ + Cytidine => NH3 + Uridine  (cytosol)
   Genes: 508451_._12_._peg_._37 or 508451_._12_._peg_._1251

35. Uridine:phosphate alpha-D-ribosyltransferase (rxn01366_c), EC 2.4.2.2, 2.4.2.3
   Phosphate + Uridine <=> Uracil + Ribose 1-phosphate  (cytosol)
   Genes: 508451_._12_._peg_._44 or 508451_._12_._peg_._45

36. uracil hydro-lyase (adding D-ribose 5-phosphate;pseudouridine-5'-phosphate-forming) (rxn00776_c), EC 3.2.-.-, 4.2.1.70
   Uracil + ribose-5-phosphate => H2O + Pseudouridine 5'-phosphate  (cytosol)
   Genes: 508451_._12_._peg_._1158 and 508451_._12_._peg_._1685 and 508451_._12_._peg_._74

37. UMP:diphosphate phospho-alpha-D-ribosyltransferase (rxn00711_c), EC 2.4.2.9
   Uracil + PRPP => PPi + H+ + UMP  (cytosol)
   Genes: (508451_._12_._peg_._1408 or 508451_._12_._peg_._1413) and 508451_._12_._peg_._1135

Genes: 508451_._12_._peg_._1682, 508451_._12_._peg_._676, 508451_._12_._peg_._1406, 508451_._12_._peg_._603, 508451_._12_._peg_._1405, 508451_._12_._peg_._1410, 508451_._12_._peg_._1529, 508451_._12_._peg_._1695, 508451_._12_._peg_._1131, 508451_._12_._peg_._1158, 508451_._12_._peg_._1685, 508451_._12_._peg_._74, 508451_._12_._peg_._1408, 508451_._12_._peg_._1413, 508451_._12_._peg_._1135, 508451_._12_._peg_._579, 508451_._12_._peg_._1409, 508451_._12_._peg_._1411, 508451_._12_._peg_._75, 508451_._12_._peg_._1412, 508451_._12_._peg_._76, 508451_._12_._peg_._37, 508451_._12_._peg_._44, 508451_._12_._peg_._45, 508451_._12_._peg_._1258, 508451_._12_._peg_._1251, 508451_._12_._peg_._1772, 508451_._12_._peg_._484, 508451_._12_._peg_._1943, 508451_._12_._peg_._1904, 508451_._12_._peg_._1051, 508451_._12_._peg_._356, 508451_._12_._peg_._1330